Galactose metabolism in Gardnerella vaginalis
Subsystem of 2702.472 (emmamglass/bacterialvaginosis_interactions), a genome-scale metabolic model of Gardnerella vaginalis. It holds 4 reactions and 6 genes.
The model file names no subsystems; reactions are grouped by the subsystem or pathway that their identifiers have in BiGG, VMH, KEGG or MetaCyc, so a group may be only a fragment of its pathway.
Identifiers like gwc:GWCH70_0704 are KEGG genes, often of other species, which seem to stand in for this genome's matching genes.

- Sucrose + H2O <-> D-Fructose + ALPHA-D-GLUCOSE in the cytosol. Sucrose Alpha-Glucohydrolase (EC 3.2.1.10, 3.2.1.20, 3.2.1.26), encoded by gwc:GWCH70_0704 or gva:HMPREF0424_1332.
- beta-Lactose + H2O <-> beta D-Galactose + ALPHA-D-GLUCOSE in the cytosol. Lactose galactohydrolase (EC 3.2.1.108), encoded by bbp:BBPR_0482.
- UDP-glucose <-> UDP-galactose in the cytosol. 4-epimerase (EC 5.1.3.2), encoded by gva:HMPREF0424_1119.
- UDP-galactose <-> UDP-D-galacto-1,4-furanose in the cytosol. UDP-D-galactopyranose furanomutase (EC 5.4.99.9), encoded by lacy:A4V08_23345 or gva:HMPREF0424_1179.